Glycolysis / Gluconeogenesis in an organism or community that the file does not name
Subsystem of DvR_core_0626_SEED_model (TANG-Wentao/SRP_MetabolicModel), a genome-scale metabolic model of an organism or community that the file does not name. It holds 15 reactions and 28 genes.
The model file names no subsystems; reactions are grouped by the subsystem or pathway that their identifiers have in BiGG, VMH, KEGG or MetaCyc, so a group may be only a fragment of its pathway.

- 2-Phospho-D-glycerate -> Phosphoenolpyruvate + H2O in the cytosol_0. 2 phospho D glycerate hydro lyase phosphoenolpyruvate forming (EC 4.2.1.11), encoded by DEVAL_RS01515.
- ADP + H+ + Phosphoenolpyruvate -> Pyruvate + ATP in the cytosol_0. ATP pyruvate 2 O phosphotransferase (EC 2.7.1.40), encoded by DEVAL_RS11665.
- Pyruvate + TPP + H+ -> CO2 + 2-Hydroxyethyl-ThPP in the cytosol_0. pyruvate thiamin diphosphate acetaldehydetransferase decarboxylating (EC 1.2.4.1, 2.2.1.6, 4.1.1.1), encoded by (DEVAL_RS06435 or DEVAL_RS02910 or DEVAL_RS01695) and (DEVAL_RS01690 or DEVAL_RS06430).
- L-Lactate + NAD -> NADH + Pyruvate + H+ in the cytosol_0. (S)-Lactate:NAD+ oxidoreductase (EC 1.1.1.27), encoded by DEVAL_RS02805.
- NAD + Ethanol -> Acetaldehyde + H+ + NADH in the cytosol_0. Ethanol:NAD+ oxidoreductase (EC 1.1.1.1, 1.1.1.71), encoded by DEVAL_RS11120 or DEVAL_RS11165 or DEVAL_RS13440 or DEVAL_RS13535.
- Glyceraldehyde3-phosphate -> Glycerone-phosphate in the cytosol_0. D glyceraldehyde 3 phosphate aldose ketose isomerase (EC 5.3.1.1), encoded by DEVAL_RS08090.
- Glyceraldehyde3-phosphate + Phosphate + NAD -> NADH + H+ + 1,3-Bisphospho-D-glycerate in the cytosol_0. D-Glyceraldehyde-3-phosphate:NAD+ oxidoreductase(phosphorylating) (EC 1.2.1.12, 1.2.1.59), encoded by DEVAL_RS02630 or DEVAL_RS10000.
- 2-Phospho-D-glycerate -> 3-Phosphoglycerate in the cytosol_0. 2-Phospho-D-glycerate 2,3-phosphomutase (EC 5.4.2.1, 5.4.2.11, 5.4.2.12), encoded by DEVAL_RS08760 or DEVAL_RS13700 or DEVAL_RS04140 or DEVAL_RS08405.
- 3-Phosphoglycerate + ATP -> 1,3-Bisphospho-D-glycerate + ADP in the cytosol_0. ATP:3-phospho-D-glycerate 1-phosphotransferase (EC 2.7.2.3), encoded by DEVAL_RS11730.
- beta-D-Glucose + ATP -> beta-D-Glucose 6-phosphate + ADP + H+ in the cytosol_0. ATP beta D glucose 6 phosphotransferase (EC 2.7.1.1, 2.7.1.2), encoded by DEVAL_RS04835.
- beta-D-Glucose 6-phosphate -> D-fructose-6-phosphate in the cytosol_0. beta-D-Glucose 6-phosphate ketol-isomerase (EC 5.3.1.9), encoded by DEVAL_RS15075.
- D-glucose-6-phosphate -> beta-D-Glucose 6-phosphate in the cytosol_0. alpha-D-Glucose 6-phosphate ketol-isomerase (EC 5.1.3.15, 5.3.1.9), encoded by DEVAL_RS15075.
- ADP + Phosphate + Acetyl-CoA -> ATP + CoA + Acetate in the cytosol_0. Acetate:CoA ligase (ADP-forming) (EC 6.2.1.13), encoded by DEVAL_RS01745 or DEVAL_RS02725.
- ATP + CoA + Acetate -> H+ + PPi + Acetyl-CoA + AMP in the cytosol_0. Acetate:CoA ligase (AMP-forming) (EC 6.2.1.1), encoded by DEVAL_RS03485 or DEVAL_RS10500 or DEVAL_RS13860.
- CO2 + 2 H+ + 2 Reducedferredoxin + Acetyl-CoA -> Pyruvate + 2 Oxidizedferredoxin + CoA in the cytosol_0. pyruvate:ferredoxin 2-oxidoreductase (CoA-acetylating) (EC 1.2.7.1, 1.2.7.-), encoded by DEVAL_RS14130.

Genes: DEVAL_RS06435, DEVAL_RS02910, DEVAL_RS01695, DEVAL_RS01690, DEVAL_RS06430, DEVAL_RS11665, DEVAL_RS01745, DEVAL_RS02725, DEVAL_RS03485, DEVAL_RS10500, DEVAL_RS13860, DEVAL_RS01515, DEVAL_RS02805, DEVAL_RS11120, DEVAL_RS11165, DEVAL_RS13440, DEVAL_RS13535, DEVAL_RS08090, DEVAL_RS02630, DEVAL_RS10000, DEVAL_RS11730, DEVAL_RS08760, DEVAL_RS13700, DEVAL_RS04140, DEVAL_RS08405, DEVAL_RS04835, DEVAL_RS15075, DEVAL_RS14130